Pseudomonas_E_sp_S36_bc31_testmultiplegenomes (TheMEMOLab/SalmonMicrobialGenomeAtlas_SMGA): Glycolysis/gluconeogenesis
Organism: an organism or community that the file does not name
28 reactions and 41 genes.

1. alcohol dehydrogenase (ethanol) (ALCD2x), EC 1.1.1.1, 1.1.1.71
   Ethanol + NAD+ <=> Acetaldehyde + H+ + NADH  (cytosol)
   Genes: Pseudomonas_E_sp._S36_bc31__testmultiplegenomes.RAST.CDS.4840 or Pseudomonas_E_sp._S36_bc31__testmultiplegenomes.RAST.CDS.724 or Pseudomonas_E_sp._S36_bc31__testmultiplegenomes.RAST.CDS.1652 or Pseudomonas_E_sp._S36_bc31__testmultiplegenomes.RAST.CDS.6061 or Pseudomonas_E_sp._S36_bc31__testmultiplegenomes.RAST.CDS.2756 or Pseudomonas_E_sp._S36_bc31__testmultiplegenomes.RAST.CDS.1508

2. Aldehyde Dehydrogenase (Acetaldehyde, NAD) (ALDD2x), EC 1.2.1.3, 1.2.1.5
   Acetaldehyde + H2O + NAD+ => Acetate + 2 H+ + NADH  (cytosol)
   Genes: Pseudomonas_E_sp._S36_bc31__testmultiplegenomes.RAST.CDS.2373 or Pseudomonas_E_sp._S36_bc31__testmultiplegenomes.RAST.CDS.4603 or Pseudomonas_E_sp._S36_bc31__testmultiplegenomes.RAST.CDS.4410 or Pseudomonas_E_sp._S36_bc31__testmultiplegenomes.RAST.CDS.1631 or Pseudomonas_E_sp._S36_bc31__testmultiplegenomes.RAST.CDS.4976 or Pseudomonas_E_sp._S36_bc31__testmultiplegenomes.RAST.CDS.2082 or Pseudomonas_E_sp._S36_bc31__testmultiplegenomes.RAST.CDS.5036

3. Acetyl Coenzyme A Synthetase (ACS), EC 6.2.1.1
   Acetate + ATP + CoA => Acetyl-CoA + AMP + Diphosphate  (cytosol)
   Genes: Pseudomonas_E_sp._S36_bc31__testmultiplegenomes.RAST.CDS.1175 or (Pseudomonas_E_sp._S36_bc31__testmultiplegenomes.RAST.CDS.5762 or Pseudomonas_E_sp._S36_bc31__testmultiplegenomes.RAST.CDS.5159)

4. pyruvate dehydrogenase (dihydrolipoamide) reversible (PDHbr), EC 2.3.1.12, 2.3.1.168
   S-Acetyldihydrolipoamide + CoA <=> Acetyl-CoA + dihydrolipoamide  (cytosol)
   Genes: Pseudomonas_E_sp._S36_bc31__testmultiplegenomes.RAST.CDS.3656

5. pyruvate dehydrogenase (dihydrolipoamide dehydrogenase) (PDHc)
   dihydrolipoamide + NAD+ => H+ + lipoamide + NADH  (cytosol)
   Genes: Pseudomonas_E_sp._S36_bc31__testmultiplegenomes.RAST.CDS.2426 or Pseudomonas_E_sp._S36_bc31__testmultiplegenomes.RAST.CDS.4262 or Pseudomonas_E_sp._S36_bc31__testmultiplegenomes.RAST.CDS.541

6. Aldehyde Dehydrogenase (Acetaldehyde, NADP) (ALDD2y), EC 1.2.1.-, 1.2.1.4, 1.2.1.5
   Acetaldehyde + H2O + NADP+ => Acetate + 2 H+ + NADPH  (cytosol)
   Genes: Pseudomonas_E_sp._S36_bc31__testmultiplegenomes.RAST.CDS.3552

7. aldehyde dehydrogenase D glyceraldehyde NAD (ALDD8x)
   D-Glyceraldehyde + H2O + NAD+ => D-glycerate + 2 H+ + NADH  (cytosol)
   Genes: Pseudomonas_E_sp._S36_bc31__testmultiplegenomes.RAST.CDS.2373 or Pseudomonas_E_sp._S36_bc31__testmultiplegenomes.RAST.CDS.4603 or Pseudomonas_E_sp._S36_bc31__testmultiplegenomes.RAST.CDS.4410 or Pseudomonas_E_sp._S36_bc31__testmultiplegenomes.RAST.CDS.1631 or Pseudomonas_E_sp._S36_bc31__testmultiplegenomes.RAST.CDS.4976 or Pseudomonas_E_sp._S36_bc31__testmultiplegenomes.RAST.CDS.2082 or Pseudomonas_E_sp._S36_bc31__testmultiplegenomes.RAST.CDS.5036

8. Enolase (ENO), EC 4.2.1.11
   D-Glycerate 2-phosphate <=> H2O + Phosphoenolpyruvate  (cytosol)
   Genes: Pseudomonas_E_sp._S36_bc31__testmultiplegenomes.RAST.CDS.1125 or Pseudomonas_E_sp._S36_bc31__testmultiplegenomes.RAST.CDS.5814 or Pseudomonas_E_sp._S36_bc31__testmultiplegenomes.RAST.CDS.2949

9. Pyruvate Kinase (PYK), EC 2.7.1.40
   ADP + H+ + Phosphoenolpyruvate => ATP + Pyruvate  (cytosol)
   Genes: Pseudomonas_E_sp._S36_bc31__testmultiplegenomes.RAST.CDS.5587 or Pseudomonas_E_sp._S36_bc31__testmultiplegenomes.RAST.CDS.2450

10. phosphoenolpyruvate synthase (PPS), EC 2.7.9.2
   ATP + H2O + Pyruvate => AMP + 2 H+ + Phosphoenolpyruvate + phosphate  (cytosol)
   Genes: Pseudomonas_E_sp._S36_bc31__testmultiplegenomes.RAST.CDS.2239

11. GTP:Pyruvate O2-Phosphotransferase (r0122)
   GDP + H+ + Phosphoenolpyruvate => GTP + Pyruvate  (cytosol)
   Genes: Pseudomonas_E_sp._S36_bc31__testmultiplegenomes.RAST.CDS.5587 or Pseudomonas_E_sp._S36_bc31__testmultiplegenomes.RAST.CDS.2450

12. CTP:Pyruvate O2-Phosphotransferase (r0153)
   CDP + H+ + Phosphoenolpyruvate => CTP + Pyruvate  (cytosol)
   Genes: Pseudomonas_E_sp._S36_bc31__testmultiplegenomes.RAST.CDS.5587 or Pseudomonas_E_sp._S36_bc31__testmultiplegenomes.RAST.CDS.2450

13. UTP:Pyruvate O2-Phosphotransferase (r0165)
   H+ + Phosphoenolpyruvate + UDP => Pyruvate + UTP  (cytosol)
   Genes: Pseudomonas_E_sp._S36_bc31__testmultiplegenomes.RAST.CDS.5587 or Pseudomonas_E_sp._S36_bc31__testmultiplegenomes.RAST.CDS.2450

14. DATP:Pyruvate O2-Phosphotransferase (r0280), EC 2.7.1.40
   dADP + H+ + Phosphoenolpyruvate => dATP + Pyruvate  (cytosol)
   Genes: Pseudomonas_E_sp._S36_bc31__testmultiplegenomes.RAST.CDS.5587 or Pseudomonas_E_sp._S36_bc31__testmultiplegenomes.RAST.CDS.2450

15. DATP:Pyruvate O2-Phosphotransferase (r0413)
   dGDP + H+ + Phosphoenolpyruvate => dGTP + Pyruvate  (cytosol)
   Genes: Pseudomonas_E_sp._S36_bc31__testmultiplegenomes.RAST.CDS.5587 or Pseudomonas_E_sp._S36_bc31__testmultiplegenomes.RAST.CDS.2450

16. fructose-1-phosphate kinase (FRUK), EC 2.7.1.56
   ATP + D-Fructose 1-phosphate => ADP + D-Fructose 1,6-bisphosphate + H+  (cytosol)
   Genes: Pseudomonas_E_sp._S36_bc31__testmultiplegenomes.RAST.CDS.3298

17. Fructose-Bisphosphate Aldolase (FBA), EC 4.1.2.13
   D-Fructose 1,6-bisphosphate <=> Dihydroxyacetone phosphate + Glyceraldehyde 3-phosphate  (cytosol)
   Genes: Pseudomonas_E_sp._S36_bc31__testmultiplegenomes.RAST.CDS.4677

18. Triose-Phosphate Isomerase (TPI), EC 5.3.1.1
   Dihydroxyacetone phosphate <=> Glyceraldehyde 3-phosphate  (cytosol)
   Genes: Pseudomonas_E_sp._S36_bc31__testmultiplegenomes.RAST.CDS.615 or Pseudomonas_E_sp._S36_bc31__testmultiplegenomes.RAST.CDS.3321

19. Glyceraldehyde-3-Phosphate Dehydrogenase (GAPD), EC 1.2.1.12, 1.2.1.59
   Glyceraldehyde 3-phosphate + NAD+ + phosphate <=> 3-Phospho-D-glyceroyl phosphate + H+ + NADH  (cytosol)
   Genes: Pseudomonas_E_sp._S36_bc31__testmultiplegenomes.RAST.CDS.5673

20. D-Glyceraldehyde-3-phosphate:NADP+ oxidoreductase(phosphorylating) (GAPD_NADP)
   Glyceraldehyde 3-phosphate + NADP+ + phosphate <=> 3-Phospho-D-glyceroyl phosphate + H+ + NADPH  (cytosol)
   Genes: Pseudomonas_E_sp._S36_bc31__testmultiplegenomes.RAST.CDS.78

21. Phosphoglycerate Kinase (PGK), EC 2.7.2.3
   3-Phospho-D-glycerate + ATP <=> 3-Phospho-D-glyceroyl phosphate + ADP  (cytosol)
   Genes: Pseudomonas_E_sp._S36_bc31__testmultiplegenomes.RAST.CDS.4674

22. Fructose-Bisphosphatase (FBP), EC 3.1.3.11
   D-Fructose 1,6-bisphosphate + H2O => D-Fructose 6-phosphate + phosphate  (cytosol)
   Genes: Pseudomonas_E_sp._S36_bc31__testmultiplegenomes.RAST.CDS.3791

23. beta-D-Glucose 6-phosphate ketol-isomerase (G6PI3), EC 5.3.1.9
   beta-D-glucose 6-phosphate <=> D-Fructose 6-phosphate  (cytosol)
   Genes: Pseudomonas_E_sp._S36_bc31__testmultiplegenomes.RAST.CDS.5160

24. Glucose-6-Phosphate Isomerase (PGI), EC 5.3.1.9
   D-Glucose 6-phosphate <=> D-Fructose 6-phosphate  (cytosol)
   Genes: Pseudomonas_E_sp._S36_bc31__testmultiplegenomes.RAST.CDS.5160

25. aldose 1-epimerase (glucose), reversible (GALM1r)
   beta D-glucose <=> D-glucose  (cytosol)
   Genes: Pseudomonas_E_sp._S36_bc31__testmultiplegenomes.RAST.CDS.293

26. Hexokinase (D-Glucose:ATP) (HEX1), EC 2.7.1.1, 2.7.1.2
   ATP + D-glucose => ADP + D-Glucose 6-phosphate + H+  (cytosol)
   Genes: Pseudomonas_E_sp._S36_bc31__testmultiplegenomes.RAST.CDS.5675

27. Phosphoglucomutase (PGMT), EC 5.4.2.2, 5.4.2.5, 5.4.2.8
   D-Glucose 1-phosphate <=> D-Glucose 6-phosphate  (cytosol)
   Genes: Pseudomonas_E_sp._S36_bc31__testmultiplegenomes.RAST.CDS.4399 or Pseudomonas_E_sp._S36_bc31__testmultiplegenomes.RAST.CDS.982

28. Phosphoglycerate Mutase (PGM), EC 5.4.2.1, 5.4.2.11, 5.4.2.12
   D-Glycerate 2-phosphate <=> 3-Phospho-D-glycerate  (cytosol)
   Genes: Pseudomonas_E_sp._S36_bc31__testmultiplegenomes.RAST.CDS.3809